# Cardiolipin Biosynthesis CL(18:0/18:4(6Z,9Z,12Z,15Z)/18:2(9Z,12Z)/22:6(4Z,7Z,10Z,13Z,16Z,19Z)) (SMP0212876)

Organism: Homo sapiens
Category: Metabolite Pathway / Metabolic

## Description
Cardiolipin (CL) is an important component of the inner mitochondrial membrane where it constitutes about 20% of the total lipid composition. It is essential for the optimal function of numerous enzymes that are involved in mitochondrial energy metabolism (Wikipedia). Cardiolipin biosynthesis occurs mainly in the mitochondria, but there also exists an alternative synthesis route for CDP-diacylglycerol that takes place in the endoplasmic reticulum. This second route may supplement this pathway. All membrane-localized enzymes are coloured dark green in the image. First, dihydroxyacetone phosphate (or glycerone phosphate) from glycolysis is used by the cytosolic enzyme glycerol-3-phosphate dehydrogenase [NAD(+)] to synthesize sn-glycerol 3-phosphate. Second, the mitochondrial outer membrane enzyme glycerol-3-phosphate acyltransferase esterifies an acyl-group to the sn-1 position of sn-glycerol 3-phosphate to form 1-acyl-sn-glycerol 3-phosphate (lysophosphatidic acid or LPA). Third, the enzyme 1-acyl-sn-glycerol-3-phosphate acyltransferase converts LPA into phosphatidic acid (PA or 1,2-diacyl-sn-glycerol 3-phosphate) by esterifying an acyl-group to the sn-2 position of the glycerol backbone. PA is then transferred to the inner mitochondrial membrane to continue cardiolipin synthesis. Fourth, magnesium-dependent phosphatidate cytidylyltransferase catalyzes the conversion of PA into CDP-diacylglycerol. Fifth, CDP-diacylglycerol--glycerol-3-phosphate 3-phosphatidyltransferase synthesizes phosphatidylglycerophosphate (PGP). Sixth, phosphatidylglycerophosphatase and protein-tyrosine phosphatase dephosphorylates PGP to form phosphatidylglycerol (PG). Last, cardiolipin synthase catalyzes the synthesis of cardiolipin by transferring a phosphatidyl group from a second CDP-diacylglycerol to PG. It requires a divalent metal cation cofactor.

## Reactions among these elements
1. Dihydroxyacetone phosphate + NADH => Glycerol 3-phosphate + NAD; catalysed by Glycerol-3-phosphate dehydrogenase [NAD(+)], cytoplasmic (GPD1)
2. LysoPA(18:0/0:0) + Stearidonoyl-CoA => Coenzyme A + PA(18:0/18:4(6Z,9Z,12Z,15Z)); catalysed by 1-Acyl-sn-glycerol-3-phosphate acyltransferase epsilon

## Proteins
Glycerol-3-phosphate dehydrogenase [NAD(+)], cytoplasmic (GPD1, P21695); 1-Acyl-sn-glycerol-3-phosphate acyltransferase epsilon (AGPAT5, Q9NUQ2); Phosphatidate cytidylyltransferase 2 (CDS2, O95674); CDP-diacylglycerol--glycerol-3-phosphate 3-phosphatidyltransferase, mitochondrial (PGS1, Q32NB8); Phosphatidylglycerophosphatase and protein-tyrosine phosphatase 1 (PTPMT1, Q8WUK0); Cardiolipin synthase (CRLS1, Q9UJA2); Glycerol-3-phosphate acyltransferase

## Genes in the diagram
GPAM

## Metabolites
CDP-DG(18:2(9Z,12Z)/22:6(4Z,7Z,10Z,13Z,16Z,19Z)); Coenzyme A; Cytidine monophosphate; Cytidine triphosphate; Dihydroxyacetone phosphate; Glycerol 3-phosphate; Heptadecanoyl-CoA; Hydrogen Ion; LysoPA(18:0/0:0); NAD; NADH; PA(18:0/18:4(6Z,9Z,12Z,15Z)); PG(16:0/16:0); Phosphate; Pyrophosphate; Stearidonoyl-CoA; Water

## References
PMID 16678169, PMID 21173190, PMID 22409430, PMID 18238778, PMID 16460752, PMID 24549054, PMID 7772607, PMID 14702039, PMID 17974005